iCN718 strain model 1096997.4: genome-scale metabolic model of Acinetobacter baumannii strain 1096997.4
A strain model derived from iCN718 by gene presence; gene names are those of the reference strain.

The model has 1011 reactions, 888 metabolites and 690 genes. Metabolites by compartment: cytosol 767, extracellular space 119, periplasm 1, endoplasmic reticulum 1.

Subsystems (reactions, genes):
- Extracellular exchange: 119, 0
- Reactions with no subsystem: 67, 29
- Purine metabolism: 41, 26
- Pyrimidine metabolism: 27, 15
- Phenylalanine, tyrosine and tryptophan biosynthesis: 25, 27
- Glycerophospholipid metabolism: 24, 30
- Glycine, serine and threonine metabolism: 20, 34
- Urea cycle and metabolism of amino groups: 20, 25
- Porphyrin and chlorophyll metabolism: 20, 13
- Pyruvate metabolism: 19, 28
- Arginine and proline metabolism: 18, 13
- Histidine metabolism: 18, 26
- Nicotinate and nicotinamide metabolism: 18, 16
- Glycolysis/ Gluconeogenesis: 17, 30
- Tyrosine metabolism: 17, 36
- Ubiquinone biosynthesis: 16, 8
- Butanoate metabolism: 15, 38
- Valine, leucine and isoleucine biosynthesis: 14, 15
- Purine metabolism (De novo): 14, 15
- Valine, leucine and isoleucine degradation: 14, 27
- Folate biosynthesis: 14, 16
- Nitrogen metabolism: 13, 15
- Lipopolysaccharide biosynthesis: 13, 13
- Cysteine metabolism: 12, 10
- TCA cycle: 11, 17
- Pentose phosphate pathway: 11, 11
- Methionine metabolism: 11, 11
- Lysine biosynthesis: 11, 14
- Phenylalanine metabolism: 11, 25
- Tryptophan metabolism: 11, 18
- Peptidoglycan biosynthesis: 11, 9
- Vitamin B6 metabolism: 11, 7
- Pantothenate and CoA biosynthesis: 11, 10
- Propanoate metabolism: 10, 23
- Biosynthesis of steroids: 10, 7
- Riboflavin metabolism: 10, 8
- Aminosugars metabolism: 9, 7
- Glyoxylate and dicarboxylate metabolism: 9, 10
- Fatty acid metabolism: 9, 15
- Thiamine metabolism: 9, 8
- One carbon pool by folate: 9, 7
- Pyrimidine metabolism (De novo): 8, 7
- Alanine and aspartate metabolism: 8, 10
- Intracellular demand: 8, 0
- Oxidative phosphorylation: 7, 30
- Glycerolipid metabolism: 7, 10
- Glutamate metabolism: 7, 13
- Selenoamino acid metabolism: 7, 8
- Fructose and mannose metabolism: 6, 13
- Sulfur metabolism: 6, 6
- Biotin metabolism: 6, 5
- Nucleotide sugars metabolism: 5, 1
- beta-Alanine metabolism: 5, 7
- Glutathione metabolism: 5, 8
- Lysine degradation: 5, 4
- Fatty acid biosynthesis: 4, 16
- Starch and sucrose metabolism: 3, 2
- Aminophosphonate metabolism: 3, 5
- FUM transport: 3, 3
- ALA transport: 3, 1
- ARG transport: 3, 1
- ASN transport: 3, 0
- GLN transport: 3, 0
- GLU transport: 3, 6
- GLY transport: 3, 0
- PRO transport: 3, 4
- Galactose metabolism: 2, 2
- D-Glutamine and D-glutamate metabolism: 2, 4
- D-Alanine metabolism: 2, 3
- Biomass and maintenance functions: 2, 0
- MAL transport: 2, 2
- SUCC transport: 2, 1
- ASP transport: 2, 5
- CYS transport: 2, 0
- HIS transport: 2, 4
- ILE transport: 2, 1
- LEU transport: 2, 1
- LYS transport: 2, 5
- MET transport: 2, 6
- PHE transport: 2, 4
- SER transport: 2, 0
- THR transport: 2, 0
- TYR transport: 2, 3
- VAL transport: 2, 1
- Cyanoamino acid metabolism: 2, 1
- Transport, Extracellular: 2, 2
- Pentose and glucuronate interconversions: 1, 1
- Ascorbate and aldarate metabolism: 1, 4
- Inositol metabolism: 1, 2
- Taurine and hypotaurine metabolism: 1, 1
- Coenzymes and prosthetic groups: 1, 2
- IMAL transport: 1, 0
- FRU transport: 1, 0
- GLC transport: 1, 0
- GLUC transport: 1, 0
- MLT transport: 1, 0
- MNT transport: 1, 0
- NAGA transport: 1, 0
- SUC transport: 1, 0
- TRE transport: 1, 0
- 2PG transport: 1, 0
- 3PG transport: 1, 0
- AKG transport: 1, 1
- CIT transport: 1, 0
- FORMATE transport: 1, 0
- ICIT transport: 1, 0
- GLYCOLATE transport: 1, 0
- NO3 transport: 1, 4
- PI transport: 1, 1
- SLF transport: 1, 4
- DALA transport: 1, 0
- DGLU transport: 1, 0
- TRP transport: 1, 3
- DSER transport: 1, 0
- ORN transport: 1, 1
- PTRC transport: 1, 0
- SPRMD transport: 1, 0
- UREA transport: 1, 0
- CHOLINE transport: 1, 4
- ADN transport: 1, 0
- CYTD transport: 1, 0
- DA transport: 1, 0
- DC transport: 1, 0
- DG transport: 1, 0
- DT transport: 1, 0
- DU transport: 1, 0
- GSN transport: 1, 0
- URI transport: 1, 0
- CT transport: 1, 2
- XAN transport: 1, 1
- URA transport: 1, 3
- TR transport: 1, 7
- ETHA transport: 1, 0
- BETAINE transport: 1, 1
- BZ transport: 1, 0
- Glycolysis/Gluconeogensis/Butanoate metabolism: 1, 0
- Fatty acid biosynthesis             (nonanoic acid; c9:0): 1, 8
- Fatty acid biosynthesis             (decanoic acid; c10:0): 1, 8
- Fatty acid biosynthesis         (undecanoic acid; c11:0): 1, 8
- Fatty acid biosynthesis         (dodecanoic acid; c12:0): 1, 8
- Fatty acid biosynthesis           (tridecanoic acid; c13:0): 1, 8
- Fatty acid biosynthesis       (tetradecanoic acid; c14:0): 1, 8
- Fatty acid biosynthesis     (pentadecanoic acid; c15:0): 1, 8
- Fatty acid biosynthesis     (pentadecenoic acid; c15:1): 1, 8
- Fatty acid biosynthesis      (hexadecanoic acid; c16:0): 1, 8
- Fatty acid biosynthesis      (hexadecenoic acid; c16:1): 1, 8
- Fatty acid biosynthesis     (heptadecanoic acid; c17:0): 1, 8
- Fatty acid biosynthesis     (heptadecenoic acid; c17:1): 1, 8
- Fatty acid biosynthesis      (octadecanoic acid; c18:0): 1, 8
- Fatty acid biosynthesis      (octadecenoic acid; c18:1): 1, 8
- Fatty acid biosynthesis     (nonadecanoic acid; c19:0): 1, 8
- Fatty acid biosynthesis     (nonadecenoic acid; c19:1): 1, 8
- Fatty acid biosynthesis          (eicosanoic acid; c20:0): 1, 8
- Fatty acid metabolism           (decanoic acid; c10:0): 1, 21
- Fatty acid metabolism           (dodecanoic acid; c12:0): 1, 21
- Fatty acid metabolism        (tetradecanoic acid; c14:0): 1, 21
- Fatty acid metabolism      (pentadecanoic acid; c15:0): 1, 21
- Fatty acid metabolism       (hexadecanoic acid; c16:0): 1, 21
- Fatty acid metabolism       (hexadecenoic acid; c16:1): 1, 21
- Fatty acid metabolism       (heptadecanoic acid; c17:0): 1, 21
- Fatty acid metabolism       (heptadecenoic acid; c17:1): 1, 21
- Fatty acid metabolism        (octadecanoic acid; c18:0): 1, 21
- Fatty acid metabolism        (octadecenoic acid; c18:1): 1, 21
- Intracellular source/sink: 1, 0

Biomass reaction BIOMASS__3: 46 ATP C10H12N5O13P3 + 0.03 Cav c + 0.02 Lipids c + 0.005 Lps c + 0.027 Peptido + 0.04 Phospholipid c + 0.6 protein + 0.19 RNA c => 46 ADP C10H12N5O10P2 + Biomass: total + 46 Phosphate